AGORA2 Streptococcus pneumoniae MNZ37: Vitamin B6 metabolism
Organism: Streptococcus pneumoniae MNZ37
4 reactions and 5 genes.

- Water + O-Phospho-4-hydroxy-L-threonine → 4-Hydroxy-L-threonine + hydrogenphosphate in the cytosol. 4-Hydroxy-L-threonine synthase (EC 4.2.3.1), encoded by SP5UMMC_RS0106335.
- D-Erythrose 4-phosphate + Water + Nicotinamide adenine dinucleotide ⇌ 4-Phospho-D-erythronate + 2 proton + Nicotinamide adenine dinucleotide - reduced in the cytosol. Erythrose 4-phosphate dehydrogenase (EC 1.2.1.72), encoded by 1315309.3.623.peg.
- Glyceraldehyde 3-phosphate + L-glutamine + D-ribulose 5-phosphate(2-) → L-glutamate + 3 Water + proton + hydrogenphosphate + Pyridoxal 5-phosphate in the cytosol. Pyridoxine biosynthesis glutamine amidotransferase (EC 2.4.2.-), encoded by SP5UMMC_RS0107185 or SP5UMMC_RS0107190.
- ATP + Pyridoxal → ADP + proton + Pyridoxal 5-phosphate in the cytosol. Pyridoxal Kinase (EC 2.7.1.35), encoded by 1315309.3.567_12.peg.